One subsystem of Model Exported from COBRA Toolbox (emilpaulitz/PCM), a genome-scale metabolic model of an organism or community that the file does not name: 15 reactions and 5 genes.

1. S-adenosyl-L-methionine:2-methyl-6-phytyl-1,4-benzoquinol C3-methyltransferase, EC 2.1.1.295
   S-Adenosylmethionine + 2-Methyl-6-phytylquinol <=> Adenosylhomocysteine + H+, proton + 2,3-Dimethyl-5-phytylquinol  (chloroplast)
   Genes: LOC117847771

2. S-adenosyl-L-methionine:2-phytyl-1,4-naphthoquinol C-methyltransferase, EC 2.1.1.329
   S-Adenosylmethionine + Demethylphylloquinol <=> Adenosylhomocysteine + H+, proton + Phylloquinol  (chloroplast)
   Genes: LOC117863501

3. chorismate hydroxymutase, EC 5.4.4.2
   2 H+, proton + Chorismate <=> Isochorismate  (chloroplast)

4. 2-succinyl-5-enolpyruvyl-6-hydroxy-3-cyclohexene-1-carboxylate synthase, EC 2.2.1.9
   alpha-Ketoglutarate, 2-Oxoglutarate + 2 H+, proton + Isochorismate => CO2, carbon dioxide + 2-Succinyl-5-enolpyruvyl-6-hydroxy-3-cyclohexene-1-carboxylate  (chloroplast)
   Note: Imported from aragem model, gpr from Uniprot

5. 2-succinyl-6-hydroxy-2,4-cyclohexadiene-1-carboxylate synthase, EC 4.2.99.20
   2-Succinyl-5-enolpyruvyl-6-hydroxy-3-cyclohexene-1-carboxylate => Pyruvate + H+, proton + (1R,6R)-6-Hydroxy-2-succinylcyclohexa-2,4-diene-1-carboxylate  (chloroplast)
   Note: Imported from aragem model, gpr from Uniprot

6. O-succinylbenzoate:CoA ligase (AMP-forming), EC 6.2.1.26
   Adenosine 5-triphosphate + CoA + 3 H+, proton + 2-Succinylbenzoate => Diphosphate, Pyrophosphate + Adenosine 5-monophosphate + 2-Succinylbenzoyl-CoA  (chloroplast)
   Note: Imported from aragem model, gpr from Uniprot

7. 4-(2-carboxyphenyl)-4-oxobutanoyl-CoA dehydratase (cyclizing), EC 4.1.3.36
   2-Succinylbenzoyl-CoA => H2O, water + 1,4-Dihydroxy-2-naphthoyl-CoA  (chloroplast)
   Genes: lcl_NC_048267.1_prot_XP_034593543.1_2909
   Note: Evidence and GPR from Uniprot or BRENDA

8. NADPH:demethylphylloquinone oxidoreductase, EC 1.6.5.12
   NADPH + H+, proton + 2-Phytyl-1,4-naphthoquinone <=> NADP+ + Demethylphylloquinol  (chloroplast)

9. S-adenosyl-L-methionine:6-geranylgeranyl-2-methylbenzene-1,4-diol C3-methyltransferase, EC 2.1.1.295
   S-Adenosylmethionine + 6-Geranylgeranyl-2-methylbenzene-1,4-diol <=> Adenosylhomocysteine + H+, proton + 6-Geranylgeranyl-2,3-dimethylbenzene-1,4-diol  (chloroplast)
   Genes: LOC117847771

10. (1R,6R)-6-hydroxy-2-succinylcyclohexa-2,4-diene-1-carboxylate hydrolyase (2-succinylbenzoate-forming), EC 4.2.1.113
   (1R,6R)-6-Hydroxy-2-succinylcyclohexa-2,4-diene-1-carboxylate => H2O, water + 2-Succinylbenzoate  (chloroplast)
   Note: Imported from aragem model, gpr from Uniprot

11. gamma-tocopherol lyase (decyclizing), EC 5.5.1.24
   2,3-Dimethyl-5-phytylquinol <=> gamma-Tocopherol  (chloroplast)
   Genes: LOC117851187

12. S-adenosyl-L-methionine:gamma-tocopherol 5-O-methyltransferase, EC 2.1.1.95
   S-Adenosylmethionine + gamma-Tocopherol => Adenosylhomocysteine + H+, proton + alpha-Tocopherol  (chloroplast)
   Genes: LOC117834521
   Note: Imported from aragem model, gpr from Uniprot

13. delta-tocopherol lyase (decyclizing), EC 5.5.1.24
   2-Methyl-6-phytylquinol <=> delta-Tocopherol  (chloroplast)
   Genes: LOC117851187

14. S-adenosyl-L-methionine:delta-tocopherol 5-O-methyltransferase, EC 2.1.1.95
   S-Adenosylmethionine + delta-Tocopherol => Adenosylhomocysteine + H+, proton + beta-Tocopherol  (chloroplast)
   Genes: LOC117834521
   Note: Imported from aragem model, gpr from Uniprot

15. phytyl-diphosphate:2-carboxy-1,4-naphthoquinone phytyltransferase, EC 2.5.1.130
   [PR010401] Phytyl_diphosphate + 2-Carboxy-1,4-naphthoquinone => CO2, carbon dioxide + Diphosphate, Pyrophosphate + 2-Phytyl-1,4-naphthoquinone  (chloroplast)
   Note: Evidence and GPR from Uniprot or BRENDA

Subsystem: Ubiquinone and other terpenoid-quinone biosynthesis